Pathway: Amino sugar and nucleotide sugar metabolism - Vreelandella venusta Y2
KEGG pathway hhh00520
Organism: Vreelandella venusta Y2 (Prokaryotes > Bacteria > other Gammaproteobacteria > Vreelandella)
Projected from a reference pathway through KEGG orthologs, so not all of it need apply to this organism.
Only part of this genome's gene assignments is listed here.
Class: Metabolism > Glycan biosynthesis and metabolism

## UDP-MurNAc biosynthesis, Fru-6P => UDP-MurNAc (module M00995, complete in this genome)
1) D-Fructose 6-phosphate => D-Glucosamine 6-phosphate. L-Glutamine + D-Fructose 6-phosphate <=> L-Glutamate + D-Glucosamine 6-phosphate (R00768, EC 2.6.1.16). Catalysed by glutamine---fructose-6-phosphate transaminase (isomerizing): glmS (CLM76_05610), glmS (CLM76_17690).
2) D-Glucosamine 6-phosphate <=> alpha-D-Glucosamine 1-phosphate. alpha-D-Glucosamine 1-phosphate <=> D-Glucosamine 6-phosphate (R02060, EC 5.4.2.10). Catalysed by phosphoglucosamine mutase: CLM76_03665, CLM76_17685.
3) alpha-D-Glucosamine 1-phosphate => N-Acetyl-alpha-D-glucosamine 1-phosphate. Acetyl-CoA + alpha-D-Glucosamine 1-phosphate <=> CoA + N-Acetyl-alpha-D-glucosamine 1-phosphate (R05332, EC 2.3.1.157). Catalysed by bifunctional UDP-N-acetylglucosamine pyrophosphorylase / glucosamine-1-phosphate N-acetyltransferase: glmU (CLM76_05605).
4) N-Acetyl-alpha-D-glucosamine 1-phosphate => UDP-N-acetyl-alpha-D-glucosamine. UTP + N-Acetyl-alpha-D-glucosamine 1-phosphate <=> Diphosphate + UDP-N-acetyl-alpha-D-glucosamine (R00416, EC 2.7.7.23). Catalysed by bifunctional UDP-N-acetylglucosamine pyrophosphorylase / glucosamine-1-phosphate N-acetyltransferase: glmU.
5) UDP-N-acetyl-alpha-D-glucosamine => UDP-N-acetyl-3-(1-carboxyvinyl)-D-glucosamine. Phosphoenolpyruvate + UDP-N-acetyl-alpha-D-glucosamine <=> UDP-N-acetyl-3-(1-carboxyvinyl)-D-glucosamine + Orthophosphate (R00660, EC 2.5.1.7). Catalysed by UDP-N-acetylglucosamine 1-carboxyvinyltransferase: murA (CLM76_16995).
6) UDP-N-acetyl-3-(1-carboxyvinyl)-D-glucosamine => UDP-N-acetylmuramate. UDP-N-acetylmuramate + NAD+ <=> UDP-N-acetyl-3-(1-carboxyvinyl)-D-glucosamine + NADH + H+ (R03191, EC 1.3.1.98). Catalysed by UDP-N-acetylmuramate dehydrogenase: CLM76_16740. Alternatively: UDP-N-acetylmuramate + NADP+ <=> UDP-N-acetyl-3-(1-carboxyvinyl)-D-glucosamine + NADPH + H+ (R03192, EC 1.3.1.98). Catalysed by UDP-N-acetylmuramate dehydrogenase: CLM76_16740.

## UDP-MurNAc biosynthesis, anhMurNAc => UDP-MurNAc (module M00996, complete in this genome)
1) 1,6-Anhydro-N-acetyl-beta-muramate => N-Acetylmuramic acid 6-phosphate. ATP + 1,6-Anhydro-N-acetyl-beta-muramate + H2O <=> ADP + N-Acetylmuramic acid 6-phosphate (R12755, EC 2.7.1.170). Catalysed by anhydro-N-acetylmuramic acid kinase: CLM76_03505.
2) N-Acetylmuramic acid 6-phosphate => N-Acetylmuramate. N-Acetylmuramic acid 6-phosphate + H2O <=> N-Acetylmuramate + Orthophosphate (R11785, EC 3.1.3.105). Catalysed by N-acetyl-D-muramate 6-phosphate phosphatase: CLM76_15335.
3) N-Acetylmuramate => N-Acetylmuramic acid alpha-1-phosphate. N-Acetylmuramate + ATP <=> N-Acetylmuramic acid alpha-1-phosphate + ADP (R11024, EC 2.7.1.221). Catalysed by N-acetylmuramate 1-kinase: CLM76_01505.
4) N-Acetylmuramic acid alpha-1-phosphate => UDP-N-acetylmuramate. N-Acetylmuramic acid alpha-1-phosphate + UTP <=> UDP-N-acetylmuramate + Diphosphate (R11025, EC 2.7.7.99). Catalysed by N-acetyl-alpha-D-muramate 1-phosphate uridylyltransferase: CLM76_01510.

## UDP-Glc biosynthesis, Glc => UDP-Glc (module M00549, complete in this genome)
1) alpha-D-Glucose => alpha-D-Glucose 6-phosphate. ATP + alpha-D-Glucose <=> ADP + alpha-D-Glucose 6-phosphate (R01786, EC 2.7.1.2). Catalysed by glucokinase: glk (CLM76_13530).
2) alpha-D-Glucose 6-phosphate <=> D-Glucose 1-phosphate. D-Glucose 1-phosphate <=> alpha-D-Glucose 6-phosphate (R00959, EC 5.4.2.2). Catalysed by phosphoglucomutase: CLM76_17620; phosphomannomutase / phosphoglucomutase: CLM76_08400.
3) D-Glucose 1-phosphate <=> UDP-glucose. UTP + D-Glucose 1-phosphate <=> Diphosphate + UDP-glucose (R00289, EC 2.7.7.9). Catalysed by UTP--glucose-1-phosphate uridylyltransferase: CLM76_17610.

## GDP-Man biosynthesis, Man => GDP-Man (module M01015, partly present)
1) D-Mannose => D-Mannose 6-phosphate. Reaction R01326.
2) D-Mannose 6-phosphate <=> D-Mannose 1-phosphate (R01818, EC 5.4.2.8). Catalysed by phosphomannomutase / phosphoglucomutase: CLM76_08400.
3) D-Mannose 1-phosphate <=> GDP-mannose. GTP + D-Mannose 1-phosphate <=> Diphosphate + GDP-mannose (R00885, EC 2.7.7.13). Catalysed by mannose-1-phosphate guanylyltransferase: CLM76_11130.

## Further reactions
* UDP-glucose => UDP-glucuronate. UDP-glucose + H2O + 2 NAD+ <=> UDP-glucuronate + 2 NADH + 2 H+ (R00286, EC 1.1.1.22). Catalysed by UDPglucose 6-dehydrogenase: CLM76_15325, CLM76_17645.
* UDP-glucose <=> UDP-alpha-D-galactose (R00291, EC 5.1.3.2). Catalysed by UDP-glucose 4-epimerase: CLM76_05280, galE (CLM76_17825).
* UDP-N-acetyl-alpha-D-glucosamine <=> UDP-N-acetyl-D-mannosamine (R00420, EC 5.1.3.14). Catalysed by UDP-N-acetylglucosamine 2-epimerase (non-hydrolysing): CLM76_17745.
* N-Acetyl-D-glucosamine => N-Acetyl-alpha-D-glucosamine 1-phosphate. N-Acetyl-D-glucosamine + ATP <=> N-Acetyl-alpha-D-glucosamine 1-phosphate + ADP (R08968, EC 2.7.1.162, 2.7.1.-). Catalysed by N-acetylmuramate 1-kinase: CLM76_01505.
* Chitobiose => N-Acetyl-D-glucosamine. Chitobiose + H2O <=> 2 N-Acetyl-D-glucosamine (R00022, EC 3.2.1.52). Catalysed by beta-N-acetylhexosaminidase: CLM76_14445.
* alpha-D-Glucose 6-phosphate <=> beta-D-Fructose 6-phosphate (R02740, EC 5.3.1.9). Catalysed by glucose-6-phosphate isomerase: CLM76_13330, CLM76_17385, CLM76_17615.
* alpha-D-Glucose 6-phosphate <=> D-Fructose 6-phosphate (R13199, EC 5.3.1.9). Catalysed by glucose-6-phosphate isomerase: CLM76_13330, CLM76_17385, CLM76_17615.
* D-Glucose 1-phosphate => dTDP-glucose. dTTP + D-Glucose 1-phosphate <=> Diphosphate + dTDP-glucose (R02328, EC 2.7.7.24). Catalysed by glucose-1-phosphate thymidylyltransferase: rfbA (CLM76_17770).
* 1,4-beta-D-Xylan => D-Xylose. D-Xylose + 1,4-beta-D-Xylan <=> 1,4-beta-D-Xylan + H2O (R01433, EC 3.2.1.37). Catalysed by xylan 1,4-beta-xylosidase: CLM76_11225.
* D-Fructose => D-Fructose 6-phosphate. ATP + D-Fructose <=> ADP + D-Fructose 6-phosphate (R00760, EC 2.7.1.4). Catalysed by fructokinase: CLM76_13520.

## Modules complete in this genome
* UDP-Glc biosynthesis, Glc => UDP-Glc (M00549)
* UDP-GlcNAc biosynthesis, prokaryotes, Fru-6P => UDP-GlcNAc (M00909)
* UDP-MurNAc biosynthesis, Fru-6P => UDP-MurNAc (M00995)
* UDP-MurNAc biosynthesis, anhMurNAc => UDP-MurNAc (M00996)
